photorespiration III in an organism or community that the file does not name
Subsystem of filtered-Reactions.tbl (DriesClose/Validation-PaRMMoSaHN), a genome-scale metabolic model of an organism or community that the file does not name. It holds 5 reactions and 4 genes.

- ATP + Glycerate -> H+ + ADP + 3-Phosphoglycerate in the cytosol. ATP:(R)-glycerate 3-phosphotransferase (EC 2.7.1.31), encoded by KDHFCO_08775 or KDHFCO_08780.
- ATP + Glycerate -> H+ + ADP + 2-Phospho-D-glycerate in the cytosol. ATP:(R)-glycerate 2-phosphotransferase (EC 2.7.1.31), encoded by KDHFCO_08775 or KDHFCO_08780.
- Glyoxalate + L-Serine <-> Glycine + Hydroxypyruvate in the cytosol. L-Serine:glyoxylate aminotransferase (EC 2.6.1.45), encoded by KDHFCO_02425.
- H2O + Glycine + 5-10-Methylenetetrahydrofolate <-> L-Serine + Tetrahydrofolate in the cytosol. 5,10-Methylenetetrahydrofolate:glycine hydroxymethyltransferase (EC 2.1.2.1), encoded by KDHFCO_02995.
- L-Serine + H4MPT -> H2O + Glycine + 5,10-Methylenetetrahydromethanopterin in the cytosol. 5,10-methylenetetrahydromethanopterin:glycine hydroxymethyltransferase (EC 2.1.2.1), encoded by KDHFCO_02995. Closed in the default model.